Pathway: 2-Oxocarboxylic acid metabolism - Thermogutta terrifontis
KEGG pathway ttf01210
Organism: Thermogutta terrifontis (Prokaryotes > Bacteria > Planctomycetota > Thermogutta)
Genes are placed on KEGG's reference pathway by orthology. The organism may not use every step.
Class: Pathway map

[Valine/isoleucine biosynthesis, pyruvate => valine / 2-oxobutanoate => isoleucine (module M00019, complete in this genome)]
1) Pyruvate => (S)-2-Acetolactate. (S)-2-Acetolactate + CO2 <=> 2 Pyruvate (R00226, EC 2.2.1.6). Catalysed by acetolactate synthase I/II/III large subunit: THTE_1918; acetolactate synthase I/III small subunit: THTE_0295.
2) (S)-2-Acetolactate <=> 3-Hydroxy-3-methyl-2-oxobutanoic acid (R05071, EC 1.1.1.86). Catalysed by ketol-acid reductoisomerase: THTE_0296.
3) 3-Hydroxy-3-methyl-2-oxobutanoic acid => (R)-2,3-Dihydroxy-3-methylbutanoate. (R)-2,3-Dihydroxy-3-methylbutanoate + NADP+ <=> 3-Hydroxy-3-methyl-2-oxobutanoic acid + NADPH + H+ (R04440, EC 1.1.1.86). Catalysed by ketol-acid reductoisomerase: THTE_0296.
* Alternative to steps 2-3: (S)-2-Acetolactate => (R)-2,3-Dihydroxy-3-methylbutanoate. (R)-2,3-Dihydroxy-3-methylbutanoate + NADP+ <=> (S)-2-Acetolactate + NADPH + H+ (R04439, EC 1.1.1.86). Catalysed by ketol-acid reductoisomerase: THTE_0296.
4) (R)-2,3-Dihydroxy-3-methylbutanoate => 3-Methyl-2-oxobutanoic acid. (R)-2,3-Dihydroxy-3-methylbutanoate <=> 3-Methyl-2-oxobutanoic acid + H2O (R04441, EC 4.2.1.9). Catalysed by dihydroxy-acid dehydratase: THTE_0073.
5) 3-Methyl-2-oxobutanoic acid <=> L-Valine. L-Valine + 2-Oxoglutarate <=> 3-Methyl-2-oxobutanoic acid + L-Glutamate (R01214, EC 2.6.1.42). Catalysed by branched-chain amino acid aminotransferase: THTE_0500.
6) New starting compound: 2-Oxobutanoate => (S)-2-Aceto-2-hydroxybutanoate. Pyruvate + 2-Oxobutanoate <=> (S)-2-Aceto-2-hydroxybutanoate + CO2 (R08648, EC 2.2.1.6). Catalysed by acetolactate synthase I/II/III large subunit: THTE_1918; acetolactate synthase I/III small subunit: THTE_0295.
7) (S)-2-Aceto-2-hydroxybutanoate <=> (R)-3-Hydroxy-3-methyl-2-oxopentanoate (R05069, EC 1.1.1.86). Catalysed by ketol-acid reductoisomerase: THTE_0296.
8) (R)-3-Hydroxy-3-methyl-2-oxopentanoate => (R)-2,3-Dihydroxy-3-methylpentanoate. (R)-2,3-Dihydroxy-3-methylpentanoate + NADP+ <=> (R)-3-Hydroxy-3-methyl-2-oxopentanoate + NADPH + H+ (R05068, EC 1.1.1.86). Catalysed by ketol-acid reductoisomerase: THTE_0296.
9) (R)-2,3-Dihydroxy-3-methylpentanoate => (S)-3-Methyl-2-oxopentanoic acid. (R)-2,3-Dihydroxy-3-methylpentanoate <=> (S)-3-Methyl-2-oxopentanoic acid + H2O (R05070, EC 4.2.1.9). Catalysed by dihydroxy-acid dehydratase: THTE_0073.
10) (S)-3-Methyl-2-oxopentanoic acid <=> L-Isoleucine. L-Isoleucine + 2-Oxoglutarate <=> (S)-3-Methyl-2-oxopentanoic acid + L-Glutamate (R02199, EC 2.6.1.42). Catalysed by branched-chain amino acid aminotransferase: THTE_0500.

[Ornithine biosynthesis, glutamate => ornithine (module M00028, complete in this genome)]
1) L-Glutamate => N-Acetyl-L-glutamate. Acetyl-CoA + L-Glutamate <=> CoA + N-Acetyl-L-glutamate (R00259, EC 2.3.1.1). Catalysed by glutamate N-acetyltransferase / amino-acid N-acetyltransferase: THTE_4452.
2) N-Acetyl-L-glutamate => N-Acetyl-L-glutamate 5-phosphate. ATP + N-Acetyl-L-glutamate <=> ADP + N-Acetyl-L-glutamate 5-phosphate (R02649, EC 2.7.2.8). Catalysed by acetylglutamate kinase: THTE_0903.
3) N-Acetyl-L-glutamate 5-phosphate => N-Acetyl-L-glutamate 5-semialdehyde. N-Acetyl-L-glutamate 5-semialdehyde + Orthophosphate + NADP+ <=> N-Acetyl-L-glutamate 5-phosphate + NADPH + H+ (R03443, EC 1.2.1.38). Catalysed by N-acetyl-gamma-glutamyl-phosphate reductase: THTE_4453.
4) N-Acetyl-L-glutamate 5-semialdehyde => N-Acetylornithine. N-Acetylornithine + 2-Oxoglutarate <=> N-Acetyl-L-glutamate 5-semialdehyde + L-Glutamate (R02283, EC 2.6.1.11). Catalysed by acetylornithine/N-succinyldiaminopimelate aminotransferase: THTE_0905.
5) N-Acetylornithine => L-Ornithine. N-Acetylornithine + L-Glutamate <=> L-Ornithine + N-Acetyl-L-glutamate (R02282, EC 2.3.1.35). Catalysed by glutamate N-acetyltransferase / amino-acid N-acetyltransferase: THTE_4452.

[Citrate cycle, first carbon oxidation, oxaloacetate => 2-oxoglutarate (module M00010, complete in this genome)]
1) Oxaloacetate + Acetyl-CoA => Citrate. Citrate + CoA <=> Acetyl-CoA + H2O + Oxaloacetate (R00351, EC 2.3.3.1). Catalysed by citrate synthase: THTE_1896.
2) Citrate => Isocitrate. Citrate <=> cis-Aconitate + H2O (R01325, EC 4.2.1.3). Catalysed by aconitate hydratase A / 2-methylisocitrate dehydratase: THTE_3127. Then: Isocitrate <=> cis-Aconitate + H2O (R01900, EC 4.2.1.3). Catalysed by aconitate hydratase A / 2-methylisocitrate dehydratase: THTE_3127. Alternatively: Citrate <=> Isocitrate (R01324, EC 4.2.1.3). Catalysed by aconitate hydratase A / 2-methylisocitrate dehydratase: THTE_3127.
3) Isocitrate => 2-Oxoglutarate. Isocitrate + NAD+ <=> 2-Oxoglutarate + CO2 + NADH + H+ (R00709, EC 1.1.1.41). Catalysed by isocitrate dehydrogenase (NAD+): THTE_1950.

[Leucine biosynthesis, 2-oxoisovalerate => 2-oxoisocaproate (module M00432, complete in this genome)]
1) 3-Methyl-2-oxobutanoic acid + Acetyl-CoA => alpha-Isopropylmalate. alpha-Isopropylmalate + CoA <=> Acetyl-CoA + 3-Methyl-2-oxobutanoic acid + H2O (R01213, EC 2.3.3.13). Catalysed by 2-isopropylmalate synthase: THTE_3194, THTE_3421.
2) alpha-Isopropylmalate => (2R,3S)-3-Isopropylmalate. alpha-Isopropylmalate <=> 2-Isopropylmaleate + H2O (R03968, EC 4.2.1.33). Catalysed by 3-isopropylmalate/(R)-2-methylmalate dehydratase large subunit: THTE_2511; 3-isopropylmalate/(R)-2-methylmalate dehydratase small subunit: THTE_2510. Then: (2R,3S)-3-Isopropylmalate <=> 2-Isopropylmaleate + H2O (R04001, EC 4.2.1.33). Catalysed by 3-isopropylmalate/(R)-2-methylmalate dehydratase large subunit: THTE_2511; 3-isopropylmalate/(R)-2-methylmalate dehydratase small subunit: THTE_2510.
3) (2R,3S)-3-Isopropylmalate => 4-Methyl-2-oxopentanoate. (2R,3S)-3-Isopropylmalate + NAD+ <=> (2S)-2-Isopropyl-3-oxosuccinate + NADH + H+ (R04426, EC 1.1.1.85). Catalysed by 3-isopropylmalate dehydrogenase: THTE_4037. Then: 4-Methyl-2-oxopentanoate + CO2 <=> (2S)-2-Isopropyl-3-oxosuccinate (R01652). Non-enzymatic.

[Pyruvate oxidation, pyruvate => acetyl-CoA (module M00307, complete in this genome)]
1) Pyruvate + Thiamin diphosphate => 2-(alpha-Hydroxyethyl)thiamine diphosphate. Pyruvate + Thiamin diphosphate <=> 2-(alpha-Hydroxyethyl)thiamine diphosphate + CO2 (R00014, EC 1.2.4.1, 2.2.1.6). Catalysed by pyruvate dehydrogenase E1 component: THTE_3014; acetolactate synthase I/II/III large subunit: THTE_1918; acetolactate synthase I/III small subunit: THTE_0295.
2) 2-(alpha-Hydroxyethyl)thiamine diphosphate + Enzyme N6-(lipoyl)lysine <=> [Dihydrolipoyllysine-residue acetyltransferase] S-acetyldihydrolipoyllysine + Thiamin diphosphate (R03270, EC 1.2.4.1). Catalysed by pyruvate dehydrogenase E1 component: THTE_3014.
3) [Dihydrolipoyllysine-residue acetyltransferase] S-acetyldihydrolipoyllysine => Acetyl-CoA + Enzyme N6-(dihydrolipoyl)lysine. Acetyl-CoA + Enzyme N6-(dihydrolipoyl)lysine <=> CoA + [Dihydrolipoyllysine-residue acetyltransferase] S-acetyldihydrolipoyllysine (R02569, EC 2.3.1.12). Catalysed by pyruvate dehydrogenase E2 component (dihydrolipoyllysine-residue acetyltransferase): THTE_2674.
* Alternative to steps 1-3: Pyruvate => Acetyl-CoA. Pyruvate + CoA + NAD+ <=> Acetyl-CoA + CO2 + NADH + H+ (R00209, EC 1.2.1.104). Catalysed by pyruvate dehydrogenase E1 component: THTE_3014; dihydrolipoyl dehydrogenase: THTE_2676; pyruvate dehydrogenase E2 component (dihydrolipoyllysine-residue acetyltransferase): THTE_2674. Alternatively: 2 Reduced ferredoxin + Acetyl-CoA + CO2 + 2 H+ <=> 2 Oxidized ferredoxin + Pyruvate + CoA (R01196, EC 1.2.7.1, 1.2.7.11). Catalysed by 2-oxoglutarate/2-oxoacid ferredoxin oxidoreductase subunit alpha: THTE_0056; 2-oxoglutarate/2-oxoacid ferredoxin oxidoreductase subunit beta: THTE_0055; pyruvate-ferredoxin/flavodoxin oxidoreductase: THTE_4058. Alternatively: Pyruvate + CoA + Oxidized flavodoxin <=> Acetyl-CoA + CO2 + Reduced flavodoxin (R10866, EC 1.2.8.1). Catalysed by pyruvate-ferredoxin/flavodoxin oxidoreductase: THTE_4058.
4) Enzyme N6-(dihydrolipoyl)lysine => Enzyme N6-(lipoyl)lysine. Enzyme N6-(dihydrolipoyl)lysine + NAD+ <=> Enzyme N6-(lipoyl)lysine + NADH + H+ (R07618, EC 1.8.1.4). Catalysed by dihydrolipoyl dehydrogenase: THTE_2676.

[Isoleucine biosynthesis, pyruvate => 2-oxobutanoate (module M00535, partly present)]
1) Pyruvate => (R)-2-Methylmalate. Reaction R07399. No gene is listed for this step.
2) (R)-2-Methylmalate => 2-Methylmaleate. (R)-2-Methylmalate <=> 2-Methylmaleate + H2O (R03896, EC 4.2.1.35). Catalysed by 3-isopropylmalate/(R)-2-methylmalate dehydratase large subunit: THTE_2511; 3-isopropylmalate/(R)-2-methylmalate dehydratase small subunit: THTE_2510.
3) 2-Methylmaleate => D-erythro-3-Methylmalate. 2-Methylmaleate + H2O <=> D-erythro-3-Methylmalate (R03898, EC 4.2.1.35). Catalysed by 3-isopropylmalate/(R)-2-methylmalate dehydratase large subunit: THTE_2511; 3-isopropylmalate/(R)-2-methylmalate dehydratase small subunit: THTE_2510.
4) D-erythro-3-Methylmalate => 2-Oxobutanoate. 2-Oxobutanoate + CO2 + NADH + H+ <=> D-erythro-3-Methylmalate + NAD+ (R00994, EC 1.1.1.85). Catalysed by 3-isopropylmalate dehydrogenase: THTE_4037.

[Further reactions]
* L-Aspartate => 4-Phospho-L-aspartate. ATP + L-Aspartate <=> ADP + 4-Phospho-L-aspartate (R00480, EC 2.7.2.4). Catalysed by aspartate kinase: THTE_0468.
* 4-Phospho-L-aspartate => L-Aspartate 4-semialdehyde. L-Aspartate 4-semialdehyde + Orthophosphate + NADP+ <=> 4-Phospho-L-aspartate + NADPH + H+ (R02291, EC 1.2.1.11). Catalysed by aspartate-semialdehyde dehydrogenase: THTE_1840.
* Links 2-Oxoglutarate + L-Phenylalanine and L-Glutamate + Phenylpyruvate. L-Phenylalanine + 2-Oxoglutarate <=> Phenylpyruvate + L-Glutamate (R00694, EC 2.6.1.1). Catalysed by aspartate aminotransferase: THTE_3651.
* Links 2-Oxoglutarate + L-Tyrosine and L-Glutamate + 3-(4-Hydroxyphenyl)pyruvate. L-Tyrosine + 2-Oxoglutarate <=> 3-(4-Hydroxyphenyl)pyruvate + L-Glutamate (R00734, EC 2.6.1.1). Catalysed by aspartate aminotransferase: THTE_3651.
* 2-Oxoglutarate => Succinyl-CoA. 2 Reduced ferredoxin + Succinyl-CoA + CO2 + 2 H+ <=> 2 Oxidized ferredoxin + 2-Oxoglutarate + CoA (R01197, EC 1.2.7.11, 1.2.7.3). Catalysed by 2-oxoglutarate/2-oxoacid ferredoxin oxidoreductase subunit alpha: THTE_0056; 2-oxoglutarate/2-oxoacid ferredoxin oxidoreductase subunit beta: THTE_0055.
* 2-Oxoglutarate => Succinyl-CoA. 2-Oxoglutarate + CoA + NAD+ <=> Succinyl-CoA + CO2 + NADH + H+ (R08549, EC 1.2.1.105). Catalysed by dihydrolipoyl dehydrogenase: THTE_2676.
* 2-Oxoadipate => Glutaryl-CoA. 2-Oxoadipate + CoA + NAD+ <=> Glutaryl-CoA + CO2 + NADH + H+ (R01933, EC 1.2.1.-). Catalysed by dihydrolipoyl dehydrogenase: THTE_2676.
* 2-Oxoadipate <=> L-2-Aminoadipate. L-2-Aminoadipate + 2-Oxoglutarate <=> 2-Oxoadipate + L-Glutamate (R01939, EC 2.6.1.39). Catalysed by 2-aminoadipate transaminase: THTE_0064.
* 3-Methyl-2-oxobutanoic acid => 2-Methylpropanoyl-CoA. 3-Methyl-2-oxobutanoic acid + CoA + NAD+ <=> 2-Methylpropanoyl-CoA + CO2 + NADH + H+ (R01210, EC 1.2.1.25). Catalysed by dihydrolipoyl dehydrogenase: THTE_2676.
* 2-Oxobutanoate <=> (S)-2-Aminobutanoate. (S)-2-Aminobutanoate + 2-Oxoglutarate <=> 2-Oxobutanoate + L-Glutamate (R10991, EC 2.6.1.42). Catalysed by branched-chain amino acid aminotransferase: THTE_0500.
* (S)-3-Methyl-2-oxopentanoic acid => (S)-2-Methylbutanoyl-CoA. (S)-3-Methyl-2-oxopentanoic acid + CoA + NAD+ <=> (S)-2-Methylbutanoyl-CoA + CO2 + NADH + H+ (R03171, EC 1.2.1.25). Catalysed by dihydrolipoyl dehydrogenase: THTE_2676.
* Oxaloacetate <=> L-Aspartate. L-Aspartate + 2-Oxoglutarate <=> Oxaloacetate + L-Glutamate (R00355, EC 2.6.1.1). Catalysed by aspartate aminotransferase: THTE_3651.
* alpha-Isopropylmalate => (2R,3S)-3-Isopropylmalate. (2R,3S)-3-Isopropylmalate <=> alpha-Isopropylmalate (R10170, EC 4.2.1.33). Catalysed by 3-isopropylmalate/(R)-2-methylmalate dehydratase large subunit: THTE_2511; 3-isopropylmalate/(R)-2-methylmalate dehydratase small subunit: THTE_2510.
* (2R,3S)-3-Isopropylmalate => 4-Methyl-2-oxopentanoate. (2R,3S)-3-Isopropylmalate + NAD+ <=> 4-Methyl-2-oxopentanoate + CO2 + NADH + H+ (R10052, EC 1.1.1.85). Catalysed by 3-isopropylmalate dehydrogenase: THTE_4037.
* 4-Methyl-2-oxopentanoate <=> L-Leucine. L-Leucine + 2-Oxoglutarate <=> 4-Methyl-2-oxopentanoate + L-Glutamate (R01090, EC 2.6.1.42). Catalysed by branched-chain amino acid aminotransferase: THTE_0500.
* 4-Methyl-2-oxopentanoate => 3-Methylbutanoyl-CoA. 4-Methyl-2-oxopentanoate + CoA + NAD+ <=> 3-Methylbutanoyl-CoA + CO2 + NADH + H+ (R01651, EC 1.2.1.25). Catalysed by dihydrolipoyl dehydrogenase: THTE_2676.
* L-Alanine <=> Pyruvate. L-Alanine + Glyoxylate <=> Pyruvate + Glycine (R00369, EC 2.6.1.-). Catalysed by 2-aminoadipate transaminase: THTE_0064.
* 2-(2'-Methylthio)ethylmalic acid <=> 3-(2'-Methylthio)ethylmalic acid (R08620, EC 4.2.1.170). Catalysed by 3-isopropylmalate/(R)-2-methylmalate dehydratase large subunit: THTE_2511.
* Links 2-Oxo-5-methylthiopentanoic acid and Homomethionine. 2-Oxo-5-methylthiopentanoic acid + L-Amino acid <=> Homomethionine + 2-Oxo acid (R08622, EC 2.6.1.-). Catalysed by branched-chain amino acid aminotransferase: THTE_0500.
* 2-(3'-Methylthio)propylmalic acid <=> 3-(3'-Methylthio)propylmalic acid (R08624, EC 4.2.1.170). Catalysed by 3-isopropylmalate/(R)-2-methylmalate dehydratase large subunit: THTE_2511.
* Links 2-Oxo-6-methylthiohexanoic acid and Dihomomethionine. 2-Oxo-6-methylthiohexanoic acid + L-Amino acid <=> Dihomomethionine + 2-Oxo acid (R08626, EC 2.6.1.-). Catalysed by branched-chain amino acid aminotransferase: THTE_0500.
* 2-(4'-Methylthio)butylmalic acid <=> 3-(4'-Methylthio)butylmalic acid (R08628, EC 4.2.1.170). Catalysed by 3-isopropylmalate/(R)-2-methylmalate dehydratase large subunit: THTE_2511.
* 2-(5'-Methylthio)pentylmalic acid <=> 3-(5'-Methylthio)pentylmalic acid (R08634, EC 4.2.1.170). Catalysed by 3-isopropylmalate/(R)-2-methylmalate dehydratase large subunit: THTE_2511.
* 2-(6'-Methylthio)hexylmalic acid <=> 3-(6'-Methylthio)hexylmalic acid (R08641, EC 4.2.1.170). Catalysed by 3-isopropylmalate/(R)-2-methylmalate dehydratase large subunit: THTE_2511.
* 2-(7'-Methylthio)heptylmalic acid <=> 3-(7'-Methylthio)heptylmalic acid (R08645, EC 4.2.1.170). Catalysed by 3-isopropylmalate/(R)-2-methylmalate dehydratase large subunit: THTE_2511.

[Modules complete in this genome]
* Valine/isoleucine biosynthesis, pyruvate => valine / 2-oxobutanoate => isoleucine (M00019)
* Ornithine biosynthesis, glutamate => ornithine (M00028)
* Citrate cycle, first carbon oxidation, oxaloacetate => 2-oxoglutarate (M00010)
* Citrate cycle, second carbon oxidation, 2-oxoglutarate => oxaloacetate (M00011)
* Leucine biosynthesis, 2-oxoisovalerate => 2-oxoisocaproate (M00432)
* Pyruvate oxidation, pyruvate => acetyl-CoA (M00307)
